# Cardiolipin Biosynthesis CL(16:0/22:5(4Z,7Z,10Z,13Z,16Z)/18:2(9Z,12Z)/22:5(4Z,7Z,10Z,13Z,16Z)) (SMP0092839, PW093860)

Organism: Rattus norvegicus
Category: Metabolic

## Summary
Cardiolipin (CL) is an important component of the inner mitochondrial membrane where it constitutes about 20% of the total lipid composition. It is essential for the optimal function of numerous enzymes that are involved in mitochondrial energy metabolism (Wikipedia). Cardiolipin biosynthesis occurs mainly in the mitochondria, but there also exists an alternative synthesis route for CDP-diacylglycerol that takes place in the endoplasmic reticulum. This second route may supplement this pathway. All membrane-localized enzymes are coloured dark green in the image. First, dihydroxyacetone phosphate (or glycerone phosphate) from glycolysis is used by the cytosolic enzyme glycerol-3-phosphate dehydrogenase [NAD(+)] to synthesize sn-glycerol 3-phosphate. Second, the mitochondrial outer membrane enzyme glycerol-3-phosphate acyltransferase esterifies an acyl-group to the sn-1 position of sn-glycerol 3-phosphate to form 1-acyl-sn-glycerol 3-phosphate (lysophosphatidic acid or LPA). Third, the enzyme 1-acyl-sn-glycerol-3-phosphate acyltransferase converts LPA into phosphatidic acid (PA or 1,2-diacyl-sn-glycerol 3-phosphate) by esterifying an acyl-group to the sn-2 position of the glycerol backbone. PA is then transferred to the inner mitochondrial membrane to continue cardiolipin synthesis. Fourth, magnesium-dependent phosphatidate cytidylyltransferase catalyzes the conversion of PA into CDP-diacylglycerol. Fifth, CDP-diacylglycerol--glycerol-3-phosphate 3-phosphatidyltransferase synthesizes phosphatidylglycerophosphate (PGP). Sixth, phosphatidylglycerophosphatase and protein-tyrosine phosphatase dephosphorylates PGP to form phosphatidylglycerol (PG). Last, cardiolipin synthase catalyzes the synthesis of cardiolipin by transferring a phosphatidyl group from a second CDP-diacylglycerol to PG. It requires a divalent metal cation cofactor.

## Proteins
Phosphatidate cytidylyltransferase (Cds2, G3V8W2); Phosphatidylglycerophosphatase and protein-tyrosine phosphatase 1 (Ptpmt1, G3V7B6); CDP-diacylglycerol--glycerol-3-phosphate 3-phosphatidyltransferase (Pgs1, D4A5W8); Cardiolipin synthase (CMP-forming) (Crls1, Q5U2V5); Glycerol-3-phosphate dehydrogenase [NAD(+)] (Gpd1l, D3ZAP9); Glycerol-3-phosphate acyltransferase 2, mitochondrial (Gpat2, D3ZI76); 1-acylglycerol-3-phosphate O-acyltransferase 1

## Metabolites
CDP-DG(16:0/22:5(4Z,7Z,10Z,13Z,16Z)); CDP-DG(18:2(9Z,12Z)/22:5(4Z,7Z,10Z,13Z,16Z)); CL(16:0/22:5(4Z,7Z,10Z,13Z,16Z)/18:2(9Z,12Z)/22:5(4Z,7Z,10Z,13Z,16Z)); Coenzyme A; Cytidine monophosphate; Cytidine triphosphate; Dihydroxyacetone phosphate; Glycerol 3-phosphate; Hydrogen Ion; LPA(16:0/0:0); NAD; NADH; Osbondoyl-CoA; PA(16:0/22:5(4Z,7Z,10Z,13Z,16Z)); PG(16:0/22:5(4Z,7Z,10Z,13Z,16Z)); PGP(16:0/22:5(4Z,7Z,10Z,13Z,16Z)); Palmityl-CoA; Phosphate; Pyrophosphate; Water

## Steps
1. NADH + Dihydroxyacetone phosphate + Hydrogen Ion => NAD + Glycerol 3-phosphate; enzyme: Glycerol-3-phosphate dehydrogenase [NAD(+)], cytoplasmic (Gpd1l)
2. Palmityl-CoA + Glycerol 3-phosphate => Coenzyme A + LPA(16:0/0:0); enzyme: Glycerol-3-phosphate acyltransferase 2, mitochondrial (Gpat2)
3. Osbondoyl-CoA + LPA(16:0/0:0) => Coenzyme A + PA(16:0/22:5(4Z,7Z,10Z,13Z,16Z)); enzyme: 1-acylglycerol-3-phosphate O-acyltransferase 1
4. Transport: PA(16:0/22:5(4Z,7Z,10Z,13Z,16Z)) [Mitochondrial Outer Membrane] => PA(16:0/22:5(4Z,7Z,10Z,13Z,16Z)) [Mitochondrial Inner Membrane]
5. PA(16:0/22:5(4Z,7Z,10Z,13Z,16Z)) + Cytidine triphosphate => CDP-DG(16:0/22:5(4Z,7Z,10Z,13Z,16Z)) + Pyrophosphate; enzyme: Phosphatidate cytidylyltransferase (Cds2); EC 2.7.7.41
6. CDP-DG(16:0/22:5(4Z,7Z,10Z,13Z,16Z)) + Glycerol 3-phosphate => Cytidine monophosphate + PGP(16:0/22:5(4Z,7Z,10Z,13Z,16Z)); enzyme: CDP-diacylglycerol--glycerol-3-phosphate 3-phosphatidyltransferase (Pgs1); EC 2.7.8.5
7. Water + PGP(16:0/22:5(4Z,7Z,10Z,13Z,16Z)) => PG(16:0/22:5(4Z,7Z,10Z,13Z,16Z)) + Phosphate; enzyme: Phosphatidylglycerophosphatase and protein-tyrosine phosphatase 1 (Ptpmt1)
8. CDP-DG(18:2(9Z,12Z)/22:5(4Z,7Z,10Z,13Z,16Z)) + PG(16:0/22:5(4Z,7Z,10Z,13Z,16Z)) => Cytidine monophosphate + CL(16:0/22:5(4Z,7Z,10Z,13Z,16Z)/18:2(9Z,12Z)/22:5(4Z,7Z,10Z,13Z,16Z)); enzyme: Cardiolipin synthase (CMP-forming) (Crls1)

## Linked pathways
Glycolysis via Dihydroxyacetone phosphate